SRR9275233.asm1 (Gibbons-Lab/2021_microbiome_course_data): Exchange and demand reactions
Organism: an organism or community that the file does not name
267 reactions.

Boundary reactions, cytosol, leaves the system: 2-Octaprenyl-6-hydroxyphenol; P-Cresol; 4-Hydroxy-benzyl alcohol; Aminoacetaldehyde; S-Adenosyl-4-methylthio-2-oxobutanoate; Lipoate (protein bound); Siroheme.

Boundary reactions, extracellular space, both ways: (S)-Propane-1,2-diol; 2,5-diketo-D-gluconate; 2-Dehydro-D-gluconate; N 2 methyl 3 5 dinitrophenyl 4 methyl 3 5 dinitroaniline; 2 methyl butanoic acid; 2 methylpropanoic acid; 2-Phosphoglycolate; N N bis 3 5 dinitrotolyl amine; 3 AMP; 3 CMP; Guanosine 3 phosphate; 3 methylbutanoic acid; 3 UMP; 4-Aminobutanal; 4-Amino-5-hydroxymethyl-2-methylpyrimidine; 4-Hydroxyphenylacetate; Trans 4 Hydroxy L proline; 4 Oxopentanoate; 5-Dehydro-D-gluconate; 5'-deoxyribose; 5-Methylthio-D-ribose; L-alanine-D-glutamate; L-alanine-L-glutamate; Alpha L Arabinan; L-Cysteate; 3 hydroxyheptanoic acid; 3 Hydroxy 7 phenylheptanoic acid; 3 Hydroxy 6 phenylhexanoic acid; 3 Hydroxy 8 phenyloctanoic acid; 3 Hydroxy 5 phenylpentanoic acic; 4-aminobenzoate-glutamate; Acetaldehyde; N-Acetyl-D-glucosamine; R Acetoin; Acetamide; Adenine; Ala L asp L; Ala L glu L; Ala-L-Thr-L; D-Alanine; L-Alanine; Ala-Gln; Ala-His; Ala-Leu; L-alanylglycine; Alginate 5 units of D mannuronate completelly acetylated; L-Arabinose; Alpha-L-Arabinan (3 subunits); L-Arginine; L-Asparagine; L-Aspartate; Biotin; Benzoate; Calcium; L-Carnosine; Cellobiose; Cys Gly; Choline; Choline sulfate; Citrate; Chloride; Carboxymycobactin T (R=8 carbon, final carbon is carboxyl group); CO2; Carbon monoxide; Coenzyme A; Co2+; L-Carnitine; Copper; Hydrogen cyanide; L-Cysteine; 2,3-dihydroxybenzoate; DAMP; Decanoate (n-C10:0); DCMP; DGMP; DIMP C10H12N4O7P; Deoxyribose; DTMP; DUMP; 1-deoxy-D-xylulose; Enterochelin; Formaldehyde; Fe2+; Iron (Fe3+); Fe(III)dicitrate; 2-3-dihydroxybenzoylserine trimer-Fe-III; Ferrypyoverdine P putida KT2440 specific; Fe-enterobactin; Folate; D-Fructose; L-Fucose; Fumarate; Sn-Glycero-3-phosphocholine; Glycerophosphoglycerol; Glycerophosphoserine; Beta D-Galactose; D-Galactose; D-Galactarate; D-Galactonate; D Galactarate; Galactomannan(n=4 repeat units mannose, alpha-1,4 man); Galactomannan(n=6 repeat units mannose, alpha-1,4 man); Galactitol; D-Galacturonate; Glycolaldehyde; D-Glucose; Glucomannan (n=4 repeat units, glc beta-1,4 man); Glucomannan (n=6 repeat units, glc beta-1,4 man); D-Gluconate; D-Glucuronate; L-Glutamine; L-Glutamate; Beta-1,3/1,4-glucan (Barley, n=4, Glc beta1->3,4 Glc); Beta-1,3/1,4-glucan (Barley, n=6, Glc beta1->3,4 Glc); Gly asn L; Gly asp L; Gly-Cys; Glycine; Gly-Gln; Gly glu L; Gly-Leu; Gly-Met; Gly-Phe; Gly pro L C7H12N2O3; Gly-Tyr; D-Glyceraldehyde; Glycine betaine; Glycerol 2-phosphate; Glycerol 3-phosphate; Glycerol; Glycolate; Glycine-glycine-glutamine tripeptide; Oxidized glutathione; Reduced glutathione; Guanine; Hydrogen; Hydrogen peroxide; H2O; Hydrogen sulfide; H+; Hydroxylamine; Bicarbonate; L-Histidine; Heptanoate; Hexanoate (n-C6:0); Isobutanol; L-Isoleucine; Indole; Myo-Inositol; Iron bound extracellular staphyloferrin A.

Boundary reactions, extracellular space, both ways: Iron bound extracellular staphyloferrin B; Potassium; D-Lactate; L-Lactate; Lactose; L-Leucine; Lipoate; Laminaribiose; L-Lysine; Lysine-glutamine-glycine tripeptide; L-Lyxose; M-Xylene; D-Malate; L-Malate; Maltose; Maltohexaose; D-Mannose; Mannotetraose; Methanol; Met L ala L C8H16N2O3S; D-Methionine; L-Methionine; 1-O-methyl-Beta-D-glucuronate; L methionine R oxide; L Methionine S oxide; Magnesium; Manganese; Molybdate; Methanesulfonate; Nitrogen; Ammonium; Nitrite; Nitrate; Nitric oxide; O2; Octadecenoate (n-C18:1); Octanoate (n-C8:0); Oxalate; P-methyltoluene; Phenylacetaldehyde; Phenylethyl alcohol; Phenethylamine; L-Phenylalanine; 7 Phenylheptanoic acid; 6 Phenylhexanoic acid; Protoheme; 8 Phenyloctanoic acid; 5 phenylvaleric acid; Phosphate; Pimelate; Propanoyl phosphate; Diphosphate; 1-Propanol; L-Proline; L-Prolinylglycine; O-Phospho-L-serine; Pentanoate; Putrescine; Pyoverdine P putida specific; Alpha-D-Ribose 5-phosphate; Raffinose; D-Ribose; Riboflavin C17H20N4O6; L-Rhamnose; Sulfur; Salicylate; Salmochelin-S4; Salmochelin-S4-Fe-III; D-Sorbitol; Selenate; D-Serine; L-Serine; Serine-glutamine-glycine tripeptide; Siroheme; Selenite; Sulfite; Sulfate; Spermidine; Staphyloferrin A; Staphyloferrin B; Succinate; Sucrose; D-tartrate; Taurine; Thiocyanate; Thiamin; L-Threonine; L-Threonine O-3-phosphate; Thymine; 2 4 6 Trinitrotoluene; Toluene; Trehalose; L-Tryptophan; Thiosulfate; L-Tyrosine; Undecaprenyl diphosphate; Undecaprenyl phosphate; UDPglucose; Uracil; Urate; Urea; L-Valine; Xanthine; Xanthosine 5'-phosphate; Xylotriose; D-Xylose; Xylan (4 backbone units, 1 glcur side chain); Xylan (8 backbone units, 2 glcur side chain); Xylobiose; Zinc.